A KEGG organism pathway
Organism: Listeria monocytogenes serotype 7 SLCC2482 (Prokaryotes > Bacteria > Bacilli > Listeria)
Derived from the reference map by orthology, which does not show that the pathway is active here.

[Reactions]
- UDP-N-acetyl-alpha-D-glucosamine => UDP-N-acetyl-3-(1-carboxyvinyl)-D-glucosamine. Phosphoenolpyruvate + UDP-N-acetyl-alpha-D-glucosamine <=> UDP-N-acetyl-3-(1-carboxyvinyl)-D-glucosamine + Orthophosphate (R00660, EC 2.5.1.7). Catalysed by UDP-N-acetylglucosamine 1-carboxyvinyltransferase: murA-1 (LMOSLCC2482_2530), murA-2 (LMOSLCC2482_2556).
- UDP-N-acetyl-3-(1-carboxyvinyl)-D-glucosamine => UDP-N-acetylmuramate. UDP-N-acetylmuramate + NAD+ <=> UDP-N-acetyl-3-(1-carboxyvinyl)-D-glucosamine + NADH + H+ (R03191, EC 1.3.1.98). Catalysed by UDP-N-acetylmuramate dehydrogenase: murB (LMOSLCC2482_1475).
- UDP-N-acetylmuramate => UDP-N-acetylmuramoyl-L-alanine. ATP + UDP-N-acetylmuramate + L-Alanine <=> ADP + Orthophosphate + UDP-N-acetylmuramoyl-L-alanine (R03193, EC 6.3.2.8). Catalysed by UDP-N-acetylmuramate--alanine ligase: murC (LMOSLCC2482_1665).
- UDP-N-acetylmuramoyl-L-alanine => UDP-N-acetylmuramoyl-L-alanyl-D-glutamate. ATP + UDP-N-acetylmuramoyl-L-alanine + D-Glutamate <=> ADP + Orthophosphate + UDP-N-acetylmuramoyl-L-alanyl-D-glutamate (R02783, EC 6.3.2.9). Catalysed by UDP-N-acetylmuramoylalanine--D-glutamate ligase: murD (LMOSLCC2482_2094).
- UDP-N-acetylmuramoyl-L-alanyl-gamma-D-glutamyl-L-lysine + D-Alanyl-D-alanine => UDPMurNAc(oyl-L-Ala-D-gamma-Glu-L-Lys-D-Ala-D-Ala). ATP + UDP-N-acetylmuramoyl-L-alanyl-gamma-D-glutamyl-L-lysine + D-Alanyl-D-alanine <=> ADP + Orthophosphate + UDPMurNAc(oyl-L-Ala-D-gamma-Glu-L-Lys-D-Ala-D-Ala) (R04573, EC 6.3.2.10). Catalysed by UDP-N-acetylmuramoyl-tripeptide--D-alanyl-D-alanine ligase: murF (LMOSLCC2482_0897).
- UDPMurNAc(oyl-L-Ala-D-gamma-Glu-L-Lys-D-Ala-D-Ala) + di-trans,poly-cis-Undecaprenyl phosphate => MurAc(oyl-L-Ala-D-gamma-Glu-L-Lys-D-Ala-D-Ala)-diphospho-undecaprenol. UDPMurNAc(oyl-L-Ala-D-gamma-Glu-L-Lys-D-Ala-D-Ala) + di-trans,poly-cis-Undecaprenyl phosphate <=> UMP + MurAc(oyl-L-Ala-D-gamma-Glu-L-Lys-D-Ala-D-Ala)-diphospho-undecaprenol (R05629, EC 2.7.8.13). Catalysed by phospho-N-acetylmuramoyl-pentapeptide-transferase: mraY (LMOSLCC2482_2095).
- MurAc(oyl-L-Ala-D-gamma-Glu-L-Lys-D-Ala-D-Ala)-diphospho-undecaprenol => Undecaprenyl-diphospho-N-acetylmuramoyl-(N-acetylglucosamine)-L-alanyl-gamma-D-glutamyl-L-lysyl-D-alanyl-D-alanine. MurAc(oyl-L-Ala-D-gamma-Glu-L-Lys-D-Ala-D-Ala)-diphospho-undecaprenol + UDP-N-acetyl-alpha-D-glucosamine <=> Undecaprenyl-diphospho-N-acetylmuramoyl-(N-acetylglucosamine)-L-alanyl-gamma-D-glutamyl-L-lysyl-D-alanyl-D-alanine + UDP (R05662, EC 2.4.1.227). Catalysed by UDP-N-acetylglucosamine--N-acetylmuramyl-(pentapeptide) pyrophosphoryl-undecaprenol N-acetylglucosamine transferase: murG (LMOSLCC2482_2093).
- UDP-N-acetylmuramoyl-L-alanyl-D-glutamate => UDP-N-acetylmuramoyl-L-alanyl-gamma-D-glutamyl-meso-2,6-diaminopimelate. ATP + UDP-N-acetylmuramoyl-L-alanyl-D-glutamate + meso-2,6-Diaminoheptanedioate <=> ADP + Orthophosphate + UDP-N-acetylmuramoyl-L-alanyl-gamma-D-glutamyl-meso-2,6-diaminopimelate (R02788, EC 6.3.2.13). Catalysed by UDP-N-acetylmuramoyl-L-alanyl-D-glutamate--2,6-diaminopimelate ligase: murE (LMOSLCC2482_2096).
- UDP-N-acetylmuramoyl-L-alanyl-gamma-D-glutamyl-meso-2,6-diaminopimelate + D-Alanyl-D-alanine => UDP-N-acetylmuramoyl-L-alanyl-D-glutamyl-6-carboxy-L-lysyl-D-alanyl-D-alanine. ATP + UDP-N-acetylmuramoyl-L-alanyl-gamma-D-glutamyl-meso-2,6-diaminopimelate + D-Alanyl-D-alanine <=> ADP + Orthophosphate + UDP-N-acetylmuramoyl-L-alanyl-D-glutamyl-6-carboxy-L-lysyl-D-alanyl-D-alanine (R04617, EC 6.3.2.10). Catalysed by UDP-N-acetylmuramoyl-tripeptide--D-alanyl-D-alanine ligase: murF.
- UDP-N-acetylmuramoyl-L-alanyl-D-glutamyl-6-carboxy-L-lysyl-D-alanyl-D-alanine + di-trans,poly-cis-Undecaprenyl phosphate => Undecaprenyl-diphospho-N-acetylmuramoyl-L-alanyl-D-glutamyl-meso-2,6-diaminopimeloyl-D-alanyl-D-alanine. UDP-N-acetylmuramoyl-L-alanyl-D-glutamyl-6-carboxy-L-lysyl-D-alanyl-D-alanine + di-trans,poly-cis-Undecaprenyl phosphate <=> UMP + Undecaprenyl-diphospho-N-acetylmuramoyl-L-alanyl-D-glutamyl-meso-2,6-diaminopimeloyl-D-alanyl-D-alanine (R05630, EC 2.7.8.13). Catalysed by phospho-N-acetylmuramoyl-pentapeptide-transferase: mraY.
- Undecaprenyl-diphospho-N-acetylmuramoyl-L-alanyl-D-glutamyl-meso-2,6-diaminopimeloyl-D-alanyl-D-alanine => Undecaprenyl-diphospho-N-acetylmuramoyl-(N-acetylglucosamine)-L-alanyl-D-glutamyl-meso-2,6-diaminopimeloyl-D-alanyl-D-alanine. Undecaprenyl-diphospho-N-acetylmuramoyl-L-alanyl-D-glutamyl-meso-2,6-diaminopimeloyl-D-alanyl-D-alanine + UDP-N-acetyl-alpha-D-glucosamine <=> Undecaprenyl-diphospho-N-acetylmuramoyl-(N-acetylglucosamine)-L-alanyl-D-glutamyl-meso-2,6-diaminopimeloyl-D-alanyl-D-alanine + UDP (R05032, EC 2.4.1.227). Catalysed by UDP-N-acetylglucosamine--N-acetylmuramyl-(pentapeptide) pyrophosphoryl-undecaprenol N-acetylglucosamine transferase: murG.
- UDP-N-acetyl-3-(1-carboxyvinyl)-D-glucosamine => UDP-N-acetylmuramate. UDP-N-acetylmuramate + NADP+ <=> UDP-N-acetyl-3-(1-carboxyvinyl)-D-glucosamine + NADPH + H+ (R03192, EC 1.3.1.98). Catalysed by UDP-N-acetylmuramate dehydrogenase: murB.
- D-Alanine <=> D-Alanyl-D-alanine. ATP + 2 D-Alanine <=> ADP + Orthophosphate + D-Alanyl-D-alanine (R01150, EC 6.3.2.4). Catalysed by D-alanine-D-alanine ligase: ddlA (LMOSLCC2482_0896).
- di-trans,poly-cis-Undecaprenol => di-trans,poly-cis-Undecaprenyl phosphate. ATP + di-trans,poly-cis-Undecaprenol <=> ADP + di-trans,poly-cis-Undecaprenyl phosphate (R05626, EC 2.7.1.66). Catalysed by undecaprenol kinase: dgkA (LMOSLCC2482_1519).
- trans,trans-Farnesyl diphosphate => di-trans,poly-cis-Undecaprenyl diphosphate. trans,trans-Farnesyl diphosphate + 8 Isopentenyl diphosphate <=> di-trans,poly-cis-Undecaprenyl diphosphate + 8 Diphosphate (R06447, EC 2.5.1.31). Catalysed by undecaprenyl diphosphate synthase: uppS (LMOSLCC2482_1366).

[Other genes on the map]
- LMOSLCC2482_1114: cell division protein, FtsW/RodA/SpoVE family [K03588; EC 2.4.99.28]
- pbpA-1 (LMOSLCC2482_1493): penicillin-binding protein 2A [K21465]
- LMOSLCC2482_1917: D-alanyl-D-alanine carboxypeptidase [K07260; EC 3.4.17.14]
- pbpA-2 (LMOSLCC2482_1953): penicillin-binding protein [K05366; EC 2.4.99.28, 3.4.16.4]
- pbpB (LMOSLCC2482_2097): penicillin-binding protein 2B [K08724]
- LMOSLCC2482_2295: penicillin-binding protein [K12555; EC 2.4.99.28, 3.4.16.4]
- LMOSLCC2482_2429: cell division protein, FtsW/RodA/SpoVE family [K05837; EC 2.4.99.28]
- LMOSLCC2482_2430: cell division protein, FtsW/RodA/SpoVE family [K05837; EC 2.4.99.28]
- dacA (LMOSLCC2482_2776): D-alanyl-D-alanine carboxypeptidase [K07258; EC 3.4.16.4]

[Compounds on the reference map, across all species]
UDP-N-acetyl-alpha-D-glucosamine; D-Alanine; trans,trans-Farnesyl diphosphate; UDP-N-acetylmuramoyl-L-alanyl-D-glutamate; D-Alanyl-D-alanine; UDP-N-acetylmuramate; UDP-N-acetylmuramoyl-L-alanine; di-trans,poly-cis-Undecaprenyl diphosphate; UDP-N-acetyl-3-(1-carboxyvinyl)-D-glucosamine; UDPMurNAc(oyl-L-Ala-D-gamma-Glu-L-Lys-D-Ala-D-Ala); MurAc(oyl-L-Ala-D-gamma-Glu-L-Lys-D-Ala-D-Ala)-diphospho-undecaprenol; UDP-N-acetylmuramoyl-L-alanyl-gamma-D-glutamyl-meso-2,6-diaminopimelate; UDP-N-acetylmuramoyl-L-alanyl-D-glutamyl-6-carboxy-L-lysyl-D-alanyl-D-alanine; UDP-N-acetylmuramoyl-L-alanyl-gamma-D-glutamyl-L-lysine; Undecaprenyl-diphospho-N-acetylmuramoyl-(N-acetylglucosamine)-L-alanyl-gamma-D-glutamyl-L-lysyl-D-alanyl-D-alanine; Undecaprenyl-diphospho-N-acetylmuramoyl-(N-acetylglucosamine)-L-alanyl-D-isoglutaminyl-L-lysyl-D-alanyl-D-alanine; Undecaprenyl-diphospho-N-acetylmuramoyl-(N-acetylglucosamine)-L-alanyl-D-isoglutaminyl-L-lysyl-(glycyl)5-D-alanyl-D-alanine; Crosslinked peptidoglycan; Undecaprenyl-diphospho-N-acetylmuramoyl-L-alanyl-D-glutamyl-meso-2,6-diaminopimeloyl-D-alanyl-D-alanine; Undecaprenyl-diphospho-N-acetylmuramoyl-(N-acetylglucosamine)-L-alanyl-D-glutamyl-meso-2,6-diaminopimeloyl-D-alanyl-D-alanine; Undecaprenyl-diphospho-N-acetylmuramoyl-(N-acetylglucosamine)-L-alanyl-D-isoglutaminyl-L-lysyl-(glycyl)-D-alanyl-D-alanine; Undecaprenyl-diphospho-N-acetylmuramoyl-(N-acetylglucosamine)-L-alanyl-D-isoglutaminyl-L-lysyl-(glycyl)3-D-alanyl-D-alanine; Undecaprenyl-diphospho-N-acetylmuramoyl-(N-acetylglucosamine)-L-alanyl-gamma-D-glutamyl-L-lysyl-(L-alanyl-L-alanyl)-D-alanyl-D-alanine; Undecaprenyl-diphospho-N-acetylmuramoyl-(N-acetylglucosamine)-L-alanyl-gamma-D-glutamyl-L-lysyl-(L-alanyl)-D-alanyl-D-alanine; di-trans,poly-cis-Undecaprenyl phosphate; di-trans,poly-cis-Undecaprenol; UDP-N-acetyl-alpha-D-muramoyl-L-alanyl-L-glutamate

Name of this pathway: Peptidoglycan biosynthesis - Listeria monocytogenes serotype 7 SLCC2482
KEGG pathway lmz00550
Class: Metabolism > Glycan biosynthesis and metabolism

Peptidoglycan is a macromolecule made of long aminosugar strands cross-linked by short peptides. It forms the cell wall in bacteria surrounding the cytoplasmic membrane. The glycan strands are typically comprised of repeating N-acetylglucosamine (GlcNAc) and N-acetylmuramic acid (MurNAc) disaccharides. Each MurNAc is linked to a peptide of three to five amino acid residues. Disaccharide subunits are first assembled on the cytoplasmic side of the bacterial membrane on a polyisoprenoid anchor (lipid I and II). Polymerization of disaccharide subunits by transglycosylases and cross-linking of glycan strands by transpeptidases occur on the other side of the membrane. Bacterial cell wall biosynthesis inhibitors form a major class of antibiotics.

[Related pathways]
- D-Amino acid metabolism; Amino sugar and nucleotide sugar metabolism; Terpenoid backbone biosynthesis
